One subsystem of SRR9206107.asm1 (Gibbons-Lab/2021_microbiome_course_data), a genome-scale metabolic model of an organism or community that the file does not name: 6 reactions and 6 genes.
The model file names no subsystems; reactions are grouped by the subsystem or pathway that their identifiers have in BiGG, VMH, KEGG or MetaCyc, so a group may be only a fragment of its pathway.

- DAMP + DATP <-> 2 DADP in the cytosol. Adenylate kinase (d form), encoded by k141_98_150.
- H2O + 3'-Phosphoadenylyl sulfate -> Adenosine 5'-phosphosulfate + Phosphate in the cytosol. 3'-Phospho-5'-adenylyl sulfate 3'-phosphohydrolase (EC 3.1.3.7), encoded by k141_86_363.
- CMP + CTP <-> 2 CDP in the cytosol. Adenylate kinase, encoded by k141_98_150.
- CTP + DCMP <-> CDP + DCDP in the cytosol. Adenylate kinase, encoded by k141_98_150.
- DUDP + H2O -> DUMP + H+ + Phosphate in the cytosol. Nucleoside-diphosphatase (dUDP) (EC 3.6.1.23), encoded by k141_106_124.
- ATP + H+ + Sulfate -> Adenosine 5'-phosphosulfate + Diphosphate in the cytosol. Sulfate adenylyltransferase (EC 2.7.7.4), encoded by k141_86_365 or (k141_86_366 and k141_86_367).

Genes: k141_98_150, k141_86_363, k141_106_124, k141_86_365, k141_86_366, k141_86_367

Subsystem: Nucleotides